Reactions with no subsystem in Mobiluncus holmesii ATCC 35242
Subsystem of 887899.3 (emmamglass/ProbioticsAndWomensHealth), a genome-scale metabolic model of Mobiluncus holmesii ATCC 35242. It holds 77 reactions and 78 genes.
Identifiers like nap:C3L23_05350 are KEGG genes, often of other species, which seem to stand in for this genome's matching genes.

1. Pled (rxn26310_c), EC 2.7.7.65
   2 GTP <-> cdiGMP + 2 PPi + 2 H+  (cytosol)
   Genes: nap:C3L23_05350 or pcay:FRD00_14370 or cpaf:C6V80_04745 or mbd:MEBOL_005078 or jan:Jann_3131 or din:Selin_2550 or wsu:WS0344 or acp:A2cp1_2585

2. Phosphodiesterase (Misleading) (rxn26073_c), EC 3.1.4.52
   H2O + cdiGMP <-> 5'-Phosphoguanylyl(3'->5')guanosine + H+  (cytosol)
   Genes: amal:I607_15875 or salh:HMF8227_02526 or mad:HP15_p187g91 or scot:HBA18_16695 or bsan:CHH28_07175

3. N-Acetylmuramoyl-Ala amidohydrolase (rxn02875_c), EC 3.5.1.28
   N-Acetylmuramoyl-Ala + H2O <-> N-Acetyl-D-muramoate + L-Alanine  (cytosol)
   Genes: bso:BSNT_10197 or dor:Desor_5313 or roc:HF520_02550 or clj:CLJU_c05110 or ddh:Desde_2164 or cbol:CGC65_22710 or micg:GJV80_20440 or dmt:DESME_14405 or bon:A361_24915 or dai:Desaci_4426 or mcu:HMPREF0573_10829 or ctet:BN906_02294 or carg:RSJ17_10895 or ctyk:CTK_C04630 or tbw:NCTC13354_01562 or dmi:Desmer_3131

4. Protein biosynthesis (protein_rxn)
   0.5 L-Asparagine + 0.5 L-Alanine + 0.25 L-Arginine + 0.5 L-Aspartate + 0.05 L-Cysteine + 0.25 L-Glutamine + 0.5 L-Glutamate + 0.5 Glycine + 0.05 L-Histidine + 0.5 L-Isoleucine + 0.5 L-Leucine + 0.5 L-Lysine + 0.25 L-Methionine + 0.5 L-Phenylalanine + 0.25 L-Proline + 0.5 L-Serine + 0.5 L-Threonine + 0.05 L-Tryptophan + 0.25 L-Tyrosine + 0.5 L-Valine + H2O + 20 ATP -> Protein biosynthesis + 20 ADP + 20 Phosphate  (cytosol)

5. Biomass Reaction (biomass_GmNeg)
   0.4 Protein biosynthesis + 0.15 RNA transcription + 0.05 DNA replication + 0.05 Lipid + 0.2 Cofactor Pool + 20 H2O + 20 ATP -> Biomass + 20 ADP + 20 Phosphate  (cytosol)

6. Os03g0599800 protein (rxn21936_c), EC 5.4.99.30
   UDP-L-arabinofuranose <-> UDP-L-arabinose  (cytosol)
   Genes: mcu:HMPREF0573_10680

7. (FeFe)-hydrogenase (rxn35454_c), EC 1.12.7.2, 1.12.99.-
   2 H+ + 2 Reducedferredoxin <-> 2 Oxidizedferredoxin + H2  (cytosol)
   Genes: bih:BIP78_0246 or trl:A3L10_08265 or cpo:COPRO5265_0933

8. rxn41598_c, EC 1.18.6.2
   40 H2O + 40 ATP + N2 + 12 Reduced-ferredoxins <-> 40 ADP + 40 Phosphate + 2 NH3 + 26 H+ + 3 H2 + 12 Oxidized-ferredoxins  (cytosol)

9. ATP:adenylylsulfate 3'-phosphotransferase (rxn03372_c), EC 2.7.1.25
   Adenylylselenate + ATP <-> 3'-Phosphoadenylylselenate + ADP + H+  (cytosol)
   Genes: rpe:RPE_1761 or azz:DEW08_13305 or brc:BCCGELA001_32535 or cth:Cthe_2537 or noa:BKM31_10935 or aar:Acear_2132

10. Atp:L-Selenomethione S-Adenosyltransferase (rxn03264_c), EC 2.5.1.6
   Selenomethionine + H2O + ATP <-> Se-Adenosylselenomethionine + Phosphate + PPi + H+  (cytosol)
   Genes: cax:CATYP_09685 or mcu:HMPREF0573_11706

11. (S)-2-Aceto-2-hydroxybutanoate pyruvate-lyase (carboxylating) (rxn31792_c), EC 2.2.1.6
   2-Oxobutyrate + 2-Hydroxyethyl-ThPP <-> 2-Aceto-2-hydroxybutanoate + TPP  (cytosol)
   Genes: mcu:HMPREF0573_11478 or mcu:HMPREF0573_11479

12. (S)-2-Acetolactate pyruvate-lyase (carboxylating) (rxn34626_c), EC 2.2.1.6
   2-Hydroxyethyl-ThPP + Pyruvate <-> (2S)-2-hydroxy-2-methyl-3-oxobutanoate + TPP  (cytosol)
   Genes: mcu:HMPREF0573_11478 or mcu:HMPREF0573_11479

13. 2-Acetolactate pyruvate-lyase (carboxylating) (rxn33391_c), EC 2.2.1.6
   Pyruvate + 2-Hydroxyethyl-ThPP <-> TPP + ALCTT  (cytosol)
   Genes: mcu:HMPREF0573_11478 or mcu:HMPREF0573_11479

14. Monocarboxylic acid amide amidohydrolase (rxn06522_c), EC 3.5.1.4
   Monocarboxylic acid amide + H2O <-> NH3 + Carboxylic acid  (cytosol)
   Genes: vei:Veis_0353 or lagg:B0E33_10030

15. O3-Acetyl-L-serine acetate-lyase (adding hydrogen sulfide) (rxn33241_c), EC 2.5.1.47, 2.5.1.49
   H2S2O3 + O-Acetyl-L-serine + trdrd <-> Sulfite + Acetate + H+ + L-Cysteine + trdox  (cytosol)
   Genes: mcu:HMPREF0573_11498 or mcu:HMPREF0573_10420

16. Hydrogen Sulfide Nadp Oxidoreductase (rxn31408_c)
   3 H2O + NADP + H2S <-> NADPH + 5 H+ + Sulfite  (cytosol)
   Genes: rpc:RPC_0660

17. Aconitate Hydratase, Glyoxysome (rxn35518_c), EC 4.2.1.3
   Citrate <-> Isocitrate  (cytosol)
   Genes: mcu:HMPREF0573_11770

18. 2-dehydro-L-idonate:NADP+ 5-oxidoreductase (rxn15833_c), EC 1.1.1.274
   2-Dehydro-D-galactonate + NADP <-> 2,5-diketo-D-gluconate + NADPH + H+  (cytosol)
   Genes: mcu:HMPREF0573_11542

19. Acylphosphatase (rxn34191_c), EC 3.6.1.7
   H2O + 1,3-Bisphospho-D-glycerate -> Phosphate + H+ + 3-Phosphoglycerate  (cytosol)
   Genes: pecq:AD017_30410

20. Protein N6 Octanoyl Lysine Sulfur Sulfurtransferase (rxn31528_c)
   Protein N6-(octanoyl)lysine + S-Adenosyl-L-methionine + 2 S <-> 5'-Deoxyadenosine + Protein N6-(lipoyl)lysine + L-Methionine + H+  (cytosol)
   Genes: mcu:HMPREF0573_10044

21. Acyl-CoA:methylmalonyl-CoA C-acyltransferase (decarboxylating, oxoacyl- and enoyl-reducing) (rxn15529_c), EC 2.3.1.111
   L-methylmalonyl-CoA + Acyl-CoA + NADPH + 4 H+ <-> Multi-methyl-branched acyl-CoA + H2O + NADP + CoA + CO2  (cytosol)
   Genes: fal:FRAAL1289

22. Melibiose Galactohydrolase (Glc-A) (rxn34775_c)
   H2O + Melibiose <-> Galactose + ALPHA-D-GLUCOSE  (cytosol)
   Genes: mcu:HMPREF0573_10246

23. B-Galactosidase (rxn29965_c), EC 3.2.1.108, 3.2.1.23
   D-Glucose + Galactose -> LACT + H2O  (cytosol)
   Genes: mcu:HMPREF0573_10985 or tsc:TSC_c19250

24. 3'(2'),5'-BISPHOSPHATE-NUCLEOTIDASE-RXN (rxn32810_c), EC 3.1.3.7
   Adenosine 3-5-bisphosphate + H2O -> Phosphate + AMP  (cytosol)
   Genes: mcu:HMPREF0573_10161 or dal:Dalk_2742

25. Histidinol dehydrogenase (rxn28381_c), EC 1.1.1.23
   H2O + 2 NAD + L-Histidinol <-> 2 NADH + 3 H+ + L-Histidine  (cytosol)
   Genes: mcu:HMPREF0573_11853

26. dTDPglucose 4-epimerase (rxn32605_c), EC 5.1.3.2
   dTDPglucose <-> dTDP-galactose  (cytosol)
   Genes: mcu:HMPREF0573_10655

27. Dolichyl-phosphate-D-mannose:protein O-D-mannosyltransferase (rxn11590_c), EC 2.4.1.109
   Protein serine + Dolichyl phosphate D-mannose <-> O-D-Mannosylprotein + H+ + Dolichyl phosphate  (cytosol)
   Genes: mcu:HMPREF0573_10467

28. NADH:(quinone-acceptor) oxidoreductase (rxn06429_c), EC 1.6.5.2
   Vitamin K + NADH + H+ <-> Reduced Vitamin K + NAD  (cytosol)
   Genes: dat:HRM2_16600

29. 4-(phosphonooxy)threonine:NAD oxidoreductase (rxn11663_c), EC 1.1.1.262
   NAD + 4-(Phosphonooxy)-threonine -> NADH + CO2 + 3-Amino-2-oxopropyl phosphate  (cytosol)
   Genes: rhj:HZY79_12550

30. [enzyme]-S-sulfanylcysteine:tRNA-uridine sulfurtransferase(ATP-hydrolysing) (rxn14132_c), EC 2.8.1.4
   tRNA uridine + C15812 + ATP <-> tRNA containing s2U + C15811 + PPi + AMP  (cytosol)
   Genes: mcu:HMPREF0573_11142

31. Nicotinate Nucleotide Pyrophosphate Phosphoribosyltransferase Carboxylating (rxn31437_c)
   3 Quinolinate + H+ + 5 PRPP -> 6 PPi + 13 CO + 3 Nicotinate ribonucleotide  (cytosol)
   Genes: mcu:HMPREF0573_10519

32. Dihydrolipoamide Dehydrogenase (rxn38078_c), EC 1.8.1.4
   Dihydrolipoamide + NAD <-> Lipoamide + NADH + H+  (cytosol)
   Genes: mse:Msed_1971 or mcu:HMPREF0573_11606

33. R05617_c (rxn31476_c)
   14 Farnesylfarnesylgeraniol + 37 1-4-Dihydroxy-2-naphthoate <-> 27 CO2 + 14 PPi + 135 H+ + 47 2dmmq7  (cytosol)
   Genes: mcu:HMPREF0573_10959

34. CTP:tRNA cytidylyltransferase (rxn16221_c), EC 2.7.7.72
   tRNA with a 3' cytidine + CTP <-> tRNA with a 3' CC + PPi + H+  (cytosol)
   Genes: gfo:GFO_2283

35. ATP:tRNA adenylyltransferase (rxn16223_c), EC 2.7.7.72
   tRNA with a 3' CC + ATP <-> tRNA with a 3' CCA end + PPi + H+  (cytosol)
   Genes: gfo:GFO_2283

36. ATP:N-acetyl-D-glucosamine 1-phosphotransferase (rxn15882_c), EC 2.7.1.162
   ATP + N-Acetyl-beta-D-glucosamine <-> 2-acetamido-2-deoxy-1-O-phosphonato-alpha-D-glucopyranose + ADP + H+  (cytosol)
   Genes: mro:MROS_1678

37. tRNA-guanine:queuine tRNA-ribosyltransferase (rxn06485_c), EC 2.4.2.29
   Base Q + tRNA guanine <-> tRNA queuine + Guanine  (cytosol)
   Genes: mcu:HMPREF0573_11533

38. Alpha-Amylase, Amy3, Putative / 1,4-Alpha-D-Glucan Glucanohydrolase, Putative (rxn31228_c), EC 3.2.1.1
   Starch <-> Dextrin  (cytosol)
   Genes: mcu:HMPREF0573_10268

39. glutathione-disulfide reductase (rxn34789_c), EC 1.8.1.7
   NADH + H+ + Oxidized glutathione <-> NAD + 2 GSH  (cytosol)
   Genes: phr:C6569_15130

40. Fructokinase (rxn33497_c), EC 2.7.1.1, 2.7.1.4
   ATP + D-Fructose <-> ADP + H+ + D-fructose-6-phosphate  (cytosol)
   Genes: mcu:HMPREF0573_11505

41. RNA transcription (rna_rxn)
   0.5 CTP + 0.5 UTP + 2 ATP + 0.5 GTP + H2O -> RNA transcription + 2 ADP + 2 Phosphate + PPi  (cytosol)

42. Dihydrodipicolinate Reductase (rxn19543_c), EC 1.3.1.26
   NAD(P)+ + tetrahydrodipicolinate <-> Dihydrodipicolinate + NADH-P-OR-NOP + H+  (cytosol)

43. palmitoyl-UDP-glucosyltransferase (monoglucosyl) (rxn10280_c)
   1,2-Diacyl-sn-glycerol dihexadecanoyl + UDP-glucose <-> Monoglucosyl-1,2 dipalmitoylglycerol + UDP  (cytosol)

44. palmitoyl-UDP-glucosyltransferase (diglucosyl) (rxn10271_c)
   UDP-glucose + Monoglucosyl-1,2 dipalmitoylglycerol <-> Diglucosyl-1,2 dipalmitoylglycerol + UDP  (cytosol)

45. Lipid composition (lipid_rxn)
   0.005 Phosphatidylglycerophosphate ditetradecanoyl + 0.005 Phosphatidylglycerophosphate dihexadecanoyl + 0.005 Phosphatidylglycerol dioctadecanoyl + 0.005 Diglucosyl-1,2 dipalmitoylglycerol + 0.005 Diglucosyl-1,2 dimyristoylglycerol + 0.005 Monoglucosyl-1,2 dipalmitoylglycerol + 0.005 Monoglucosyl-1,2 dimyristoylglycerol -> Lipid  (cytosol)

46. myristoyl-UDP-glucosyltransferase (monoglucosyl) (rxn10281_c)
   1,2-Diacyl-sn-glycerol ditetradecanoyl + UDP-glucose <-> UDP + Monoglucosyl-1,2 dimyristoylglycerol  (cytosol)

47. myristoyl-UDP-glucosyltransferase (diglucosyl) (rxn10272_c)
   Monoglucosyl-1,2 dimyristoylglycerol + UDP-glucose <-> Diglucosyl-1,2 dimyristoylglycerol + UDP  (cytosol)

48. nitric oxide, NADPH2:oxygen oxidoreductase (rxn03991_c), EC 1.14.12.17
   2 NO + NADPH + 2 O2 -> NADP + H+ + 2 Nitrate  (cytosol)

49. Nitrite:(acceptor) oxidoreductase (rxn14173_c), EC 1.7.99.4
   Nitrite + H2O + 2 Cytochrome c3+ <-> Nitrate + 3 H+ + 2 Cytochrome c2+  (cytosol)
   Genes: mcu:HMPREF0573_11446 or mtu:Rv1736c or mcu:HMPREF0573_11449 or mcu:HMPREF0573_11447

50. Ferrocytochrome C Oxygen Oxidoreductase (rxn31385_c)
   3 O2 + 12 H+ + 4 Cytochrome c2+ <-> 6 H2O + 4 Cytochrome c3+  (cytosol)

51. Sodium Pump (rxn18910_c), EC 3.6.3.9, 7.2.2.l
   2 K+ [extracellular] + H2O [extracellular] + ATP [cytosol] + 3 Na+ [extracellular] <-> 2 K+ [cytosol] + ADP [cytosol] + Phosphate [cytosol] + H+ [cytosol] + 3 Na+ [cytosol]

52. diacylglycerol kinase (n-C14:0) (rxn08295_c), EC 2.7.1.107
   ATP + 1,2-Diacyl-sn-glycerol ditetradecanoyl <-> 1,2-ditetradecanoyl-sn-glycerol 3-phosphate + ADP  (cytosol)

53. Phospholipase A1 (phosphatidate, n-C14:0) (periplasm) (rxn09124_c), EC 3.1.1.32
   H2O + 1,2-ditetradecanoyl-sn-glycerol 3-phosphate <-> H+ + Myristic acid + 2-tetradecanoyl-sn-glycerol 3-phosphate  (cytosol)

54. Lysophospholipase L2 (2-acylglycerophosphotidate, n-C14:0) (rxn08818_c), EC 3.1.1.5
   2-tetradecanoyl-sn-glycerol 3-phosphate + H2O <-> Myristic acid + 2 H+ + Glycerol-3-phosphate  (cytosol)

55. Phosphatidylglycerol synthase (n-C16:0) (rxn09111_c), EC 2.7.8.5
   CDP-1,2-dihexadecanoylglycerol + Glycerol-3-phosphate <-> Phosphatidylglycerophosphate dihexadecanoyl + CMP  (cytosol)

56. Glycerol-3-Phosphate: Acyl-Coa Acyltransferase (16:0) (rxn10202_c), EC 2.3.1.15
   H+ + Glycerol-3-phosphate + Palmitoyl-CoA <-> CoA + 1-hexadecanoyl-sn-glycerol 3-phosphate  (cytosol)

57. Phospholipase A2 (phosphatidate, n-C16:0) (periplasm) (rxn09147_c), EC 3.1.1.4
   1,2-dihexadecanoyl-sn-glycerol 3-phosphate + H2O <-> 1-hexadecanoyl-sn-glycerol 3-phosphate + H+ + Palmitate  (cytosol)

58. Phosphatidylglycerol synthase (n-C14:0) (rxn09109_c), EC 2.7.8.5
   Glycerol-3-phosphate + CDP-1,2-ditetradecanoylglycerol <-> CMP + Phosphatidylglycerophosphate ditetradecanoyl  (cytosol)

59. CDP-Diacylglycerol pyrophostatase (n-C14:0) (rxn08200_c), EC 3.6.1.26
   CDP-1,2-ditetradecanoylglycerol + H2O <-> CMP + H+ + 1,2-ditetradecanoyl-sn-glycerol 3-phosphate  (cytosol)

60. Protoporphyrinogen oxidase (rxn32239_c), EC 1.3.3.4
   3 O2 + 6 H+ + ProtoporphyrinogenIX <-> 6 H2O + Protoporphyrin  (cytosol)

61. protoporphyrinogen oxidase anaerobic (rxn13893_c)
   ProtoporphyrinogenIX <-> 6 H+ + Protoporphyrin  (cytosol)

62. Hydrogen selenide:NADP+ oxidoreductase (rxn06418_c), EC 1.8.1.2
   3 H2O + 3 NADPH + Selenide <-> 3 NADP + 10 H+ + Selenite  (cytosol)

63. DNA replication (dna_rxn)
   dATP + 0.5 dCTP + TTP + 0.5 dGTP + 4 ATP + H2O -> DNA replication + 4 ADP + 4 Phosphate + PPi  (cytosol)

64. para-aminobenzoate synthetase component II (rxn11258_c)
   L-Glutamine + Chorismate -> Pyruvate + L-Glutamate + H+ + ABEE  (cytosol)

65. Cofactor Pool (cofactor_rxn)
   0.005 BIOT + 0.005 PAN + 0.005 Pyridoxol + 0.005 Folate + 0.005 Nicotinamide + 0.005 ABEE + 0.005 Riboflavin + 0.005 Thiamin + 0.005 Co2+ + 0.005 Mn2+ + 0.005 Mg + 0.005 Na+ + 0.005 Ca2+ + 0.005 Fe2+ + 0.005 K+ + 0.005 Cl- + 0.005 Acetyl-CoA + 0.0005 CoA + 0.0005 FAD + 0.005 NAD + 0.005 NADH + 0.005 NADP + 0.005 NADPH + 0.005 ATP + 0.005 ADP + 0.5 Phosphate + 0.005 PPi + 0.005 GTP + 0.005 GDP -> Cofactor Pool  (cytosol)

66. L-Aspartate:ammonia ligase (ADP-forming) (rxn00339_c), EC 6.3.1.4
   ATP + NH3 + L-Aspartate -> L-Asparagine + ADP + Phosphate + H+  (cytosol)

67. stearoyl-CoA desaturase (n-C18:0CoA -> n-C18:1CoA) (rxn09458_c)
   strcoa + NADPH + O2 + 2 H+ <-> 2 H2O + NADP + Octadecenoyl-CoA  (cytosol)

68. Fatty acid oxidation (double bond on even num. carbon), peroxisomal (rxn09468_c)
   Octadecenoyl-CoA + 8 H2O + 8 NAD + NADPH + 8 O2 + 8 CoA <-> 8 NADH + NADP + 9 Acetyl-CoA + 8 H2O2 + 8 H+  (cytosol)

69. Fatty acid oxidation (tetradecanoate) (rxn10105_c)
   6 NADH + PPi + AMP + 7 Acetyl-CoA + 7 H+ + 6 FADH2 -> 6 H2O + ATP + 6 NAD + 7 CoA + 6 FAD + Myristic acid  (cytosol)

70. Fatty acid oxidation (n-C16:0) (rxn10104_c)
   7 NADH + PPi + AMP + 8 Acetyl-CoA + 8 H+ + 7 FADH2 -> 7 H2O + ATP + 7 NAD + 8 CoA + 7 FAD + Palmitate  (cytosol)

71. Fatty acid oxidation (double bond on even num. carbon), peroxisomal (rxn09470_c)
   7 H2O + 7 NAD + NADPH + 7 O2 + 7 CoA + Hexadecenoyl-CoA <-> 7 NADH + NADP + 8 Acetyl-CoA + 7 H2O2 + 7 H+  (cytosol)

72. CDP-Diacylglycerol pyrophostatase (n-C16:0) (rxn08202_c), EC 3.6.1.26
   CDP-1,2-dihexadecanoylglycerol + H2O <-> CMP + H+ + 1,2-dihexadecanoyl-sn-glycerol 3-phosphate  (cytosol)

73. diacylglycerol kinase (n-C16:0) (rxn34879_c), EC 2.7.1.107
   ATP + 1,2-Diacyl-sn-glycerol dihexadecanoyl <-> ADP + 1,2-dihexadecanoyl-sn-glycerol 3-phosphate  (cytosol)

74. Palmitoyl-CoA desaturase (n-C16:0CoA -> n-C16:1CoA) (rxn09459_c)
   NADPH + O2 + 2 H+ + Palmitoyl-CoA <-> Hexadecenoyl-CoA + 2 H2O + NADP  (cytosol)

75. stearoyl-1-acylglycerol-3-phosphate O-acyltransferase (rxn10213_c), EC 2.3.1.51
   H+ + strcoa + 1-octadecanoyl-sn-glycerol 3-phosphate <-> CoA + 1,2-dioctadecanoyl-sn-glycerol 3-phosphate  (cytosol)

76. cardiolipin hydrolase (periplasm, n-C18:0) (rxn08224_c)
   cardiolipin tetraoctadecanoyl + H2O <-> 1,2-dioctadecanoyl-sn-glycerol 3-phosphate + Phosphatidylglycerol dioctadecanoyl  (cytosol)

77. cardiolipin synthase (periplasmic, n-C18:0) (rxn08231_c)
   2 Phosphatidylglycerol dioctadecanoyl <-> Glycerol + cardiolipin tetraoctadecanoyl  (cytosol)